A KEGG organism pathway
Organism: Nocardioides sp. L-11A (Prokaryotes > Bacteria > Actinomycetota > Nocardioides)
The steps and any description are KEGG's general ones. This genome's genes are matched to them by orthology.

Reaction sequence 1 (genes listed for only part of it)
1) L-Tyrosine <=> 3-(4-Hydroxyphenyl)pyruvate. L-Tyrosine + 2-Oxoglutarate <=> 3-(4-Hydroxyphenyl)pyruvate + L-Glutamate (R00734, EC 2.6.1.1, 2.6.1.9). Catalysed by aspartate aminotransferase: QJ852_21760; histidinol-phosphate aminotransferase: cobC (QJ852_11555), QJ852_15930.
2) 3-(4-Hydroxyphenyl)pyruvate => Homogentisate. 3-(4-Hydroxyphenyl)pyruvate + Oxygen <=> Homogentisate + CO2 (R02521, EC 1.13.11.27). Catalysed by 4-hydroxyphenylpyruvate dioxygenase: hppD (QJ852_24650).
3) Homogentisate => 4-Maleylacetoacetate. Homogentisate + Oxygen <=> 4-Maleylacetoacetate (R02519, EC 1.13.11.5). Catalysed by homogentisate 1,2-dioxygenase: QJ852_08175.
4) 4-Maleylacetoacetate => 4-Fumarylacetoacetate. Reaction R03181. No gene is listed for this step.
5) 4-Fumarylacetoacetate => Acetoacetate + Fumarate. Acetoacetate + Fumarate <=> 4-Fumarylacetoacetate + H2O (R01364, EC 3.7.1.2). Catalysed by fumarylacetoacetase: fahA (QJ852_08165).

Further reactions
- 3,4-Dihydroxyphenylacetaldehyde => 3,4-Dihydroxyphenylacetate. 3,4-Dihydroxyphenylacetaldehyde + NAD+ + H2O <=> 3,4-Dihydroxyphenylacetate + NADH + H+ (R03300, EC 1.2.1.39). Catalysed by phenylacetaldehyde dehydrogenase: QJ852_03550.
- Tyramine => 4-Hydroxyphenylacetaldehyde. Tyramine + H2O + Oxygen <=> 4-Hydroxyphenylacetaldehyde + Ammonia + Hydrogen peroxide (R02382, EC 1.4.3.21, 1.4.3.4). Catalysed by monoamine oxidase: QJ852_01165, QJ852_23505, QJ852_26735; primary-amine oxidase: QJ852_05845.
- 4-Hydroxyphenylacetaldehyde <=> 4-Hydroxyphenylacetate. 4-Hydroxyphenylacetaldehyde + NAD+ + H2O <=> 4-Hydroxyphenylacetate + NADH + H+ (R02695, EC 1.2.1.39). Catalysed by phenylacetaldehyde dehydrogenase: QJ852_03550.
- 2,5-Dihydroxybenzoate => Maleylpyruvate. 2,5-Dihydroxybenzoate + Oxygen <=> Maleylpyruvate (R02656, EC 1.13.11.4). Catalysed by gentisate 1,2-dioxygenase: QJ852_10260.
- Maleylpyruvate <=> 3-Fumarylpyruvate (R03868, EC 5.2.1.4). Catalysed by maleylpyruvate isomerase: QJ852_10250, QJ852_13310.
- 3-Fumarylpyruvate => Pyruvate + Fumarate. 3-Fumarylpyruvate + H2O <=> Fumarate + Pyruvate (R01085, EC 3.7.1.5). Catalysed by acylpyruvate hydrolase: QJ852_10255, QJ852_12290.
- 4-Hydroxyphenylacetate => 3,4-Dihydroxyphenylacetate. 4-Hydroxyphenylacetate + Oxygen + NADH + H+ <=> 3,4-Dihydroxyphenylacetate + NAD+ + H2O (R02698, EC 1.14.14.9). Catalysed by 4-hydroxyphenylacetate 3-monooxygenase: QJ852_02930.
- 4-Hydroxyphenylacetaldehyde => 4-Hydroxyphenylethanol. 4-Hydroxyphenylethanol + NAD+ <=> 4-Hydroxyphenylacetaldehyde + NADH + H+ (R04304, EC 1.1.1.90). Catalysed by aryl-alcohol dehydrogenase: QJ852_16485.
- 2,4-Dihydroxyhept-2-enedioate => Succinate semialdehyde. Succinate semialdehyde + Pyruvate <=> 2,4-Dihydroxyhept-2-enedioate (R01647, EC 4.1.2.52). Catalysed by 4-hydroxy-2-oxoheptanedioate aldolase: QJ852_19350, QJ852_19355, QJ852_19410.
- Succinate semialdehyde => Succinate. Succinate semialdehyde + NAD+ + H2O <=> Succinate + NADH + H+ (R00713, EC 1.2.1.16). Catalysed by succinate-semialdehyde dehydrogenase / glutarate-semialdehyde dehydrogenase: QJ852_01390, QJ852_07430, QJ852_15630, QJ852_20635, QJ852_21740, QJ852_25570, QJ852_26130.
- Succinate semialdehyde => Succinate. Succinate semialdehyde + NADP+ + H2O <=> Succinate + NADPH + H+ (R00714, EC 1.2.1.16, 1.2.1.79). Catalysed by succinate-semialdehyde dehydrogenase / glutarate-semialdehyde dehydrogenase: QJ852_01390, QJ852_07430, QJ852_15630, QJ852_20635, QJ852_21740, QJ852_25570, QJ852_26130.
- Dopamine => 3,4-Dihydroxyphenylacetaldehyde. Dopamine + H2O + Oxygen <=> 3,4-Dihydroxyphenylacetaldehyde + Ammonia + Hydrogen peroxide (R04300, EC 1.4.3.21, 1.4.3.4). Catalysed by monoamine oxidase: QJ852_01165, QJ852_23505, QJ852_26735; primary-amine oxidase: QJ852_05845.
- 3-Methoxytyramine => 3-Methoxy-4-hydroxyphenylacetaldehyde. 3-Methoxytyramine + H2O + Oxygen <=> 3-Methoxy-4-hydroxyphenylacetaldehyde + Hydrogen peroxide + Ammonia (R04890, EC 1.4.3.4). Catalysed by monoamine oxidase: QJ852_01165, QJ852_23505, QJ852_26735.
- L-Noradrenaline => 3,4-Dihydroxymandelaldehyde. L-Noradrenaline + H2O + Oxygen <=> 3,4-Dihydroxymandelaldehyde + Ammonia + Hydrogen peroxide (R02532, EC 1.4.3.4). Catalysed by monoamine oxidase: QJ852_01165, QJ852_23505, QJ852_26735.
- L-Normetanephrine => 3-Methoxy-4-hydroxyphenylglycolaldehyde. L-Normetanephrine + H2O + Oxygen <=> 3-Methoxy-4-hydroxyphenylglycolaldehyde + Ammonia + Hydrogen peroxide (R04893, EC 1.4.3.4). Catalysed by monoamine oxidase: QJ852_01165, QJ852_23505, QJ852_26735.
- L-Adrenaline => 3,4-Dihydroxymandelaldehyde. L-Adrenaline + H2O + Oxygen <=> 3,4-Dihydroxymandelaldehyde + Methylamine + Hydrogen peroxide (R02919, EC 1.4.3.4). Catalysed by monoamine oxidase: QJ852_01165, QJ852_23505, QJ852_26735.
- L-Metanephrine => 3-Methoxy-4-hydroxyphenylglycolaldehyde. L-Metanephrine + H2O + Oxygen <=> 3-Methoxy-4-hydroxyphenylglycolaldehyde + Hydrogen peroxide + Methylamine (R04894, EC 1.4.3.4). Catalysed by monoamine oxidase: QJ852_01165, QJ852_23505, QJ852_26735.
- 3-Hydroxyphenylacetate => 3,4-Dihydroxyphenylacetate. 3-Hydroxyphenylacetate + Oxygen + NADH + H+ <=> 3,4-Dihydroxyphenylacetate + NAD+ + H2O (R03299, EC 1.14.14.9). Catalysed by 4-hydroxyphenylacetate 3-monooxygenase: QJ852_02930.
- 3,4-Dihydroxyphenylethyleneglycol <=> 3,4-Dihydroxymandelaldehyde. 3,4-Dihydroxyphenylethyleneglycol + NAD+ <=> 3,4-Dihydroxymandelaldehyde + NADH + H+ (R04880, EC 1.1.1.1). Catalysed by S-(hydroxymethyl)glutathione dehydrogenase / alcohol dehydrogenase: QJ852_04945, QJ852_23545; alcohol dehydrogenase, propanol-preferring: QJ852_04965, QJ852_04995.

The pathway described above: Tyrosine metabolism - Nocardioides sp. L-11A
KEGG pathway nocd00350
Class: Metabolism > Amino acid metabolism
